AGORA2 Enterococcus faecalis FA2 2: Terpenoid backbone biosynthesis
Organism: Enterococcus faecalis FA2 2
12 reactions and 6 genes.

1. 1-deoxy-D-xylulose 5-phosphate synthase (DXPS), EC 4.1.3.37
   Glyceraldehyde 3-phosphate + H+ + Pyruvate => CO2 + 1-deoxy-D-xylulose 5-phosphate  (cytosol)
   MetaNetX MNXR55306

2. 1-deoxy-D-xylulose reductoisomerase (DXPRIi), EC 1.1.1.267
   1-deoxy-D-xylulose 5-phosphate + H+ + NADPH => 2-C-methyl-D-erythritol 4-phosphate + NADP+  (cytosol)

3. 2-C-methyl-D-erythritol 4-phosphate cytidylyltransferase (MEPCT), EC 2.7.7.60
   2-C-methyl-D-erythritol 4-phosphate + CTP + H+ => 4-(cytidine 5-diphospho)-2-C-methyl-D-erythritol + Diphosphate  (cytosol)
   Genes: UCI_RS14940
   MetaNetX MNXR69431

4. 4-(cytidine 5-diphospho)-2-C-methyl-D-erythritol kinase (CDPMEK), EC 2.7.1.148
   4-(cytidine 5-diphospho)-2-C-methyl-D-erythritol + ATP => 2-phospho-4-(cytidine 5-diphospho)-2-C-methyl-D-erythritol + ADP + H+  (cytosol)
   Genes: UCI_RS03890
   MetaNetX MNXR1102

5. 2-C-methyl-D-erythritol 2,4-cyclodiphosphate synthase (MECDPS), EC 4.6.1.12
   2-phospho-4-(cytidine 5-diphospho)-2-C-methyl-D-erythritol => 2-C-methyl-D-erythritol 2,4-cyclodiphosphate + CMP  (cytosol)
   Genes: UCI_RS03845
   MetaNetX MNXR3474

6. 2C-methyl-D-erythritol 2,4 cyclodiphosphate dehydratase (MECDPDH2), EC 1.17.7.1
   2-C-methyl-D-erythritol 2,4-cyclodiphosphate + NADH => 1-hydroxy-2-methyl-2-(E)-butenyl 4-diphosphate + H2O + NAD+  (cytosol)
   MetaNetX MNXR55700

7. 1-hydroxy-2-methyl-2-(E)-butenyl 4-diphosphate reductase (dmpp) (DMPPS), EC 1.17.1.2
   1-hydroxy-2-methyl-2-(E)-butenyl 4-diphosphate + H+ + NADH => Dimethylallyl diphosphate + H2O + NAD+  (cytosol)
   MetaNetX MNXR68731

8. geranylgeranyltranstransferase (GGTT), EC 2.5.1.81
   2-trans,6-trans,10-trans-geranylgeranyl diphosphate(3-) + Isopentenyl diphosphate => all-trans-Pentaprenyl diphosphate + Diphosphate  (cytosol)
   Genes: (UCI_RS14670 or UCI_RS06145) or UCI_RS06150
   MetaNetX MNXR71442

9. trans-pentaprenyltranstransferase (PPTT), EC 2.5.1.90
   Isopentenyl diphosphate + all-trans-Pentaprenyl diphosphate => all-trans-Hexaprenyl diphosphate + Diphosphate  (cytosol)
   Genes: (UCI_RS06145 or UCI_RS14670) or UCI_RS06150
   MetaNetX MNXR74519

10. trans-hexaprenyltranstransferase (HEXTT), EC 2.5.1.30
   all-trans-Hexaprenyl diphosphate + Isopentenyl diphosphate => all-trans-Heptaprenyl diphosphate + Diphosphate  (cytosol)
   Genes: UCI_RS06150 and (UCI_RS06145 or UCI_RS14670)
   MetaNetX MNXR69238

11. all-trans-Heptaprenyltransferase (HETT), EC 2.5.1.90
   all-trans-Heptaprenyl diphosphate + Isopentenyl diphosphate => all-trans-Octaprenyl diphosphate + Diphosphate  (cytosol)
   MetaNetX MNXR74518

12. prenyl transferase (PREN), EC 2.5.1.30
   Farnesyl diphosphate + 4 Isopentenyl diphosphate => all-trans-Heptaprenyl diphosphate + 4 Diphosphate  (cytosol)